# Biosynthesis of nucleotide sugars - Haloarcula salina MBLA0135
KEGG pathway hsaa01250
Organism: Haloarcula salina MBLA0135
Genes are placed on KEGG's reference pathway by orthology. The organism may not use every step.
Only part of this genome's gene assignments is listed here.
Class: Pathway map

## Reactions
  UDP-glucose => UDP-glucuronate. UDP-glucose + H2O + 2 NAD+ <=> UDP-glucuronate + 2 NADH + 2 H+ (R00286, EC 1.1.1.22). Catalysed by UDPglucose 6-dehydrogenase: aglM (ACOZ4I_02455).
